AGORA2 Ureaplasma parvum serovar 3 str ATCC 700970: Miscellaneous
Organism: Ureaplasma parvum serovar 3 str ATCC 700970
4 reactions and 3 genes.

1. Carboxylic Acid Dissociation (H2CO3D), EC 4.2.1.1
   CO2 + H2O <-> H+ + Bicarbonate  (cytosol)
   Genes: WP_012316988.1

2. NAD+:peptide-diphthamide N-(ADP-D-ribosyl)transferase (PDT)
   NAD+ + Peptide diphthamide <-> H+ + Nicotinamide + Peptide N-(ADP-D-ribosyl)diphthamide  (cytosol)
   Genes: WP_006689156.1

3. CTP:D-Tagatose 6-Phosphate 1-Phosphotransferase (r0610)
   D-tagatofuranose 6-phosphate(2-) + CTP <-> D-tagatofuranose 1,6-bisphosphate(4-) + CDP + H+  (cytosol)
   Genes: UU_RS00455

4. ITP:D-Tagatose 6-Phosphate 1-Phosphotransferase (r0611)
   D-tagatofuranose 6-phosphate(2-) + ITP(3-) <-> D-tagatofuranose 1,6-bisphosphate(4-) + H+ + IDP(3-)  (cytosol)
   Genes: UU_RS00455